iECD_1391 (pascalaldo/bigg_models_data): 4 hydroxyphenylacetate catabolism
Organism: an organism or community that the file does not name
8 reactions and 8 genes.
The model file names no subsystems; reactions are grouped by the subsystem or pathway that their identifiers have in BiGG, VMH, KEGG or MetaCyc, so a group may be only a fragment of its pathway.

1. 4 hydroxyphenylacetate 3 monooxygenase nadh (HPA3MO), EC 1.14.14.9
   4-Hydroxyphenylacetate + H+ + NADH + O2 → 3-4-Dihydroxyphenylacetate + H2O + NAD+  (cytosol)
   Genes: ECD_04221 or ECD_04222

2. 3 4 dihydroxyphenylacetate 2 3 dioxygenase (DHPDO), EC 1.13.11.15
   3-4-Dihydroxyphenylacetate + O2 → 2-Hydroxy-5-carboxymethylmuconate-Semialdehyde + H+  (cytosol)
   Genes: ECD_04228

3. 4 carboxy 2 hydroxymuconate 6 semialdehyde dehydrogenase (CMCMSAD), EC 1.1.1.312, 1.2.1.60
   2-Hydroxy-5-carboxymethylmuconate-Semialdehyde + H2O + NAD+ → 5-Carboxymethyl-2-hydroxymuconate + 2 H+ + NADH  (cytosol)
   Genes: ECD_04229

4. 5 carboxymethyl 2 hydroxymuconate delta isomerase (CMHMI), EC 5.3.3.10
   5-Carboxymethyl-2-hydroxymuconate → 5-Carboxy-2-oxohept-3-enedioate  (cytosol)
   Genes: ECD_04227

5. 5 carboxy 2 oxohept 3 enedioate decarboxylation (OPTCCL)
   5-Carboxy-2-oxohept-3-enedioate + H+ → 2-Hydroxyhepta-2-4-dienedioate + CO2  (cytosol)
   Genes: ECD_04230

6. 2hh24dd hydratase (2HH24DDH)
   2-Hydroxyhepta-2-4-dienedioate + H2O → 4-Hydroxy-2-ketopimelate  (cytosol)
   Genes: ECD_04226

7. 4h2kpi Lyase (4H2KPILY), EC 4.1.2.52
   4-Hydroxy-2-ketopimelate → Pyruvate + Succinic semialdehyde  (cytosol)
   Genes: ECD_04225

8. 4 hydroxyphenylacetate 3 monooxygenase FADH2 (4HOXPACMOF), EC 1.14.14.9
   4-Hydroxyphenylacetate + FADH2 + O2 → 3-4-Dihydroxyphenylacetate + FAD + H2O  (cytosol)
   Genes: ECD_04222

Genes: ECD_04229, ECD_04228, ECD_04230, ECD_04221, ECD_04222, ECD_04227, ECD_04225, ECD_04226